A KEGG organism pathway
Organism: Pectobacterium parmentieri SCC3193 (Prokaryotes > Bacteria > Enterobacteria > Pectobacterium)
Genes are placed on KEGG's reference pathway by orthology. The organism may not use every step.

## Reaction sequence 1
(1) alpha-D-Glucose => alpha-D-Glucose 6-phosphate. ATP + alpha-D-Glucose <=> ADP + alpha-D-Glucose 6-phosphate (R01786, EC 2.7.1.2). Catalysed by glucokinase: W5S_3044.
(2) alpha-D-Glucose 6-phosphate <=> D-Fructose 6-phosphate (R13199, EC 5.3.1.9). Catalysed by glucose-6-phosphate isomerase: W5S_4102.
(3) D-Fructose 6-phosphate => D-Fructose 1,6-bisphosphate. ATP + D-Fructose 6-phosphate <=> ADP + D-Fructose 1,6-bisphosphate (R00756, EC 2.7.1.11). Catalysed by 6-phosphofructokinase 1: W5S_0139, W5S_2193.
(4) D-Fructose 1,6-bisphosphate <=> Glycerone phosphate + D-Glyceraldehyde 3-phosphate (R01068, EC 4.1.2.13). Catalysed by fructose-bisphosphate aldolase, class II: W5S_0345, W5S_0346, W5S_4043.
(5) Glycerone phosphate <=> D-Glyceraldehyde 3-phosphate. D-Glyceraldehyde 3-phosphate <=> Glycerone phosphate (R01015, EC 5.3.1.1). Catalysed by triosephosphate isomerase (TIM): W5S_0172.
(6) D-Glyceraldehyde 3-phosphate <=> 3-Phospho-D-glyceroyl phosphate. D-Glyceraldehyde 3-phosphate + Orthophosphate + NAD+ <=> 3-Phospho-D-glyceroyl phosphate + NADH + H+ (R01061, EC 1.2.1.12). Catalysed by glyceraldehyde 3-phosphate dehydrogenase (phosphorylating): W5S_2202.
(7) 3-Phospho-D-glyceroyl phosphate <=> 3-Phospho-D-glycerate. ATP + 3-Phospho-D-glycerate <=> ADP + 3-Phospho-D-glyceroyl phosphate (R01512, EC 2.7.2.3). Catalysed by phosphoglycerate kinase: W5S_4044.
(8) 3-Phospho-D-glycerate <=> 2-Phospho-D-glycerate. 2-Phospho-D-glycerate <=> 3-Phospho-D-glycerate (R01518, EC 5.4.2.11). Catalysed by 2,3-bisphosphoglycerate-dependent phosphoglycerate mutase: W5S_3063; 2,3-bisphosphoglycerate-dependent phosphoglycerate mutase: W5S_4015.
(9) 2-Phospho-D-glycerate <=> Phosphoenolpyruvate. 2-Phospho-D-glycerate <=> Phosphoenolpyruvate + H2O (R00658, EC 4.2.1.11). Catalysed by enolase 1/2/3: W5S_3462, W5S_3682.
(10) Phosphoenolpyruvate => Pyruvate. ATP + Pyruvate <=> ADP + Phosphoenolpyruvate (R00200, EC 2.7.1.40). Catalysed by pyruvate kinase: W5S_2059, W5S_2726, W5S_3757.

## Reaction sequence 2
(1) Oxaloacetate => Phosphoenolpyruvate. ATP + Oxaloacetate <=> ADP + Phosphoenolpyruvate + CO2 (R00341, EC 4.1.1.49). Catalysed by phosphoenolpyruvate carboxykinase (ATP): W5S_4232.
(2) Phosphoenolpyruvate <=> 2-Phospho-D-glycerate. Reaction R00658 (W5S_3462, W5S_3682), as in step 9 of reaction sequence 1.
(3) 2-Phospho-D-glycerate <=> 3-Phospho-D-glycerate. Reaction R01518 (W5S_3063, W5S_4015), as in step 8 of reaction sequence 1.
(4) 3-Phospho-D-glycerate <=> 3-Phospho-D-glyceroyl phosphate. Reaction R01512 (W5S_4044), as in step 7 of reaction sequence 1.
(5) 3-Phospho-D-glyceroyl phosphate <=> D-Glyceraldehyde 3-phosphate. Reaction R01061 (W5S_2202), as in step 6 of reaction sequence 1.
(6) D-Glyceraldehyde 3-phosphate <=> Glycerone phosphate. Reaction R01015 (W5S_0172), as in step 5 of reaction sequence 1.
(7) Glycerone phosphate + D-Glyceraldehyde 3-phosphate <=> D-Fructose 1,6-bisphosphate. Reaction R01068 (W5S_0345, W5S_0346, W5S_4043), as in step 4 of reaction sequence 1.
(8) D-Fructose 1,6-bisphosphate => D-Fructose 6-phosphate. D-Fructose 1,6-bisphosphate + H2O <=> D-Fructose 6-phosphate + Orthophosphate (R00762, EC 3.1.3.11). Catalysed by fructose-1,6-bisphosphatase II: W5S_0176; fructose-1,6-bisphosphatase I: W5S_4058.

## Reaction sequence 3
(1) Pyruvate + Thiamin diphosphate => 2-(alpha-Hydroxyethyl)thiamine diphosphate. Pyruvate + Thiamin diphosphate <=> 2-(alpha-Hydroxyethyl)thiamine diphosphate + CO2 (R00014, EC 1.2.4.1). Catalysed by pyruvate dehydrogenase E1 component: W5S_3894.
(2) 2-(alpha-Hydroxyethyl)thiamine diphosphate + Enzyme N6-(lipoyl)lysine <=> [Dihydrolipoyllysine-residue acetyltransferase] S-acetyldihydrolipoyllysine + Thiamin diphosphate (R03270, EC 1.2.4.1). Catalysed by pyruvate dehydrogenase E1 component: W5S_3894.
(3) [Dihydrolipoyllysine-residue acetyltransferase] S-acetyldihydrolipoyllysine <=> Acetyl-CoA + Enzyme N6-(dihydrolipoyl)lysine. Acetyl-CoA + Enzyme N6-(dihydrolipoyl)lysine <=> CoA + [Dihydrolipoyllysine-residue acetyltransferase] S-acetyldihydrolipoyllysine (R02569, EC 2.3.1.12). Catalysed by pyruvate dehydrogenase E2 component (dihydrolipoyllysine-residue acetyltransferase): W5S_3893.
  Alternative to steps 1-3: Pyruvate => Acetyl-CoA. Pyruvate + CoA + NAD+ <=> Acetyl-CoA + CO2 + NADH + H+ (R00209, EC 1.2.1.104). Catalysed by pyruvate dehydrogenase E1 component: W5S_3894; dihydrolipoyl dehydrogenase: W5S_3892; pyruvate dehydrogenase E2 component (dihydrolipoyllysine-residue acetyltransferase): W5S_3893. Alternatively: 2 Reduced ferredoxin + Acetyl-CoA + CO2 + 2 H+ <=> 2 Oxidized ferredoxin + Pyruvate + CoA (R01196, EC 1.2.7.1). Catalysed by pyruvate-ferredoxin/flavodoxin oxidoreductase: W5S_0824. Alternatively: Pyruvate + CoA + Oxidized flavodoxin <=> Acetyl-CoA + CO2 + Reduced flavodoxin (R10866, EC 1.2.8.1). Catalysed by pyruvate-ferredoxin/flavodoxin oxidoreductase: W5S_0824.
(4) Enzyme N6-(dihydrolipoyl)lysine <=> Enzyme N6-(lipoyl)lysine. Enzyme N6-(dihydrolipoyl)lysine + NAD+ <=> Enzyme N6-(lipoyl)lysine + NADH + H+ (R07618, EC 1.8.1.4). Catalysed by dihydrolipoyl dehydrogenase: W5S_3892.

## Further reactions
  alpha-D-Glucose <=> beta-D-Glucose (R01602, EC 5.1.3.3). Catalysed by aldose 1-epimerase: W5S_3057.
  beta-D-Glucose => beta-D-Glucose 6-phosphate. ATP + beta-D-Glucose <=> ADP + beta-D-Glucose 6-phosphate (R01600, EC 2.7.1.2). Catalysed by glucokinase: W5S_3044.
  alpha-D-Glucose 6-phosphate <=> beta-D-Glucose 6-phosphate (R02739, EC 5.1.3.15, 5.3.1.9). Catalysed by glucose-6-phosphate 1-epimerase: W5S_2201; glucose-6-phosphate isomerase: W5S_4102.
  alpha-D-Glucose 6-phosphate <=> beta-D-Fructose 6-phosphate (R02740, EC 5.3.1.9). Catalysed by glucose-6-phosphate isomerase: W5S_4102.
  Pyruvate <=> Phosphoenolpyruvate. ATP + Pyruvate + H2O <=> AMP + Phosphoenolpyruvate + Orthophosphate (R00199, EC 2.7.9.2). Catalysed by pyruvate, water dikinase: W5S_2740.
  Acetate => Acetyl-CoA. ATP + Acetate + CoA <=> AMP + Diphosphate + Acetyl-CoA (R00235, EC 6.2.1.1). Catalysed by acetyl-CoA synthetase: W5S_0805.
  Acetaldehyde <=> Acetate. Acetaldehyde + NADP+ + H2O <=> Acetate + NADPH + H+ (R00711, EC 1.2.1.-). Catalysed by aldehyde dehydrogenase: W5S_4618.
  Ethanol <=> Acetaldehyde. Ethanol + NADP+ <=> Acetaldehyde + NADPH + H+ (R00746, EC 1.1.1.2). Catalysed by alcohol/geraniol dehydrogenase (NADP+): W5S_1199.
  Ethanol <=> Acetaldehyde. Ethanol + NAD+ <=> Acetaldehyde + NADH + H+ (R00754, EC 1.1.1.1). Catalysed by S-(hydroxymethyl)glutathione dehydrogenase / alcohol dehydrogenase: W5S_1884; acetaldehyde dehydrogenase / alcohol dehydrogenase: W5S_2228; alcohol dehydrogenase, propanol-preferring: W5S_1196.
  D-Glucose 1-phosphate => alpha-D-Glucose. D-Glucose 1-phosphate + H2O <=> alpha-D-Glucose + Orthophosphate (R00947, EC 3.1.3.10). Catalysed by glucose-1-phosphatase: W5S_4683.
  D-Glucose 1-phosphate <=> alpha-D-Glucose 6-phosphate (R00959, EC 5.4.2.2). Catalysed by phosphoglucomutase: W5S_3110.
  D-Glucose => alpha-D-Glucose 6-phosphate. Protein N(pi)-phospho-L-histidine + D-Glucose <=> Protein histidine + alpha-D-Glucose 6-phosphate (R02738, EC 2.7.1.199). Catalysed by sugar PTS system EIIA component: W5S_0903; glucose PTS system EIICB or EIICBA component: W5S_2779; maltose/glucose PTS system EIICB component: W5S_1416.
  Salicin => Salicin 6-phosphate. Protein N(pi)-phospho-L-histidine + Salicin <=> Protein histidine + Salicin 6-phosphate (R04394, EC 2.7.1.-). Catalysed by beta-glucoside (arbutin/salicin/cellobiose) PTS system EIICB component: W5S_2456; sugar PTS system EIIA component: W5S_0903.
  Salicin 6-phosphate => beta-D-Glucose 6-phosphate. Salicin 6-phosphate + H2O <=> Salicyl alcohol + beta-D-Glucose 6-phosphate (R05134, EC 3.2.1.86). Catalysed by 6-phospho-beta-glucosidase: W5S_0671, W5S_0011, W5S_2723, W5S_2455, W5S_0035, W5S_0871, W5S_2656.
  Arbutin => Arbutin 6-phosphate. Protein N(pi)-phospho-L-histidine + Arbutin <=> Protein histidine + Arbutin 6-phosphate (R05132, EC 2.7.1.-). Catalysed by beta-glucoside (arbutin/salicin/cellobiose) PTS system EIICB component: W5S_2456; sugar PTS system EIIA component: W5S_0903.
  Arbutin 6-phosphate => beta-D-Glucose 6-phosphate. Arbutin 6-phosphate + H2O <=> Hydroquinone + beta-D-Glucose 6-phosphate (R05133, EC 3.2.1.86). Catalysed by 6-phospho-beta-glucosidase: W5S_0671, W5S_0011, W5S_2723, W5S_2455, W5S_0035, W5S_0871, W5S_2656.

Name of this pathway: Glycolysis / Gluconeogenesis - Pectobacterium parmentieri SCC3193
KEGG pathway pec00010
Class: Metabolism > Carbohydrate metabolism

Glycolysis is the process of converting glucose into pyruvate and generating small amounts of ATP (energy) and NADH (reducing power). It is a central pathway that produces important precursor metabolites: six-carbon compounds of glucose-6P and fructose-6P and three-carbon compounds of glycerone-P, glyceraldehyde-3P, glycerate-3P, phosphoenolpyruvate, and pyruvate. Acetyl-CoA, another important precursor metabolite, is produced by oxidative decarboxylation of pyruvate. When the enzyme genes of this pathway are examined in completely sequenced genomes, the reaction steps of three-carbon compounds from glycerone-P to pyruvate form a conserved core module, which is found in almost all organisms and which sometimes contains operon structures in bacterial genomes. Gluconeogenesis is a synthesis pathway of glucose from noncarbohydrate precursors. It is essentially a reversal of glycolysis with minor variations of alternative paths.

## Modules complete in this genome
  Glycolysis, core module involving three-carbon compounds (M00002)
  Gluconeogenesis, oxaloacetate => fructose-6P (M00003)
  Glycolysis (Embden-Meyerhof pathway), glucose => pyruvate (M00001)
  Pyruvate oxidation, pyruvate => acetyl-CoA (M00307)
